tetrapyrrole biosynthesis I (from glutamate) in an organism or community that the file does not name
Subsystem of GCA_000026225.1 (dienerlab/2026_strain_course), a genome-scale metabolic model of an organism or community that the file does not name. It holds 6 reactions and 6 genes.

1. 5-aminolevulinate hydro-lyase (adding 5-aminolevulinate and cyclizing; porphobilinogen-forming) (rxn00029_c0), EC 4.2.1.24
   2 5-Aminolevulinate -> 2 H2O + H+ + Porphobilinogen  (cytosol)
   Genes: CU928158_2_2518

2. porphobilinogen:(4-[2-carboxyethyl]-3-[carboxymethyl]pyrrol-2-yl)methyltransferase (hydrolysing) (rxn00060_c0), EC 2.5.1.61
   H2O + 4 Porphobilinogen -> 4 NH3 + Hydroxymethylbilane  (cytosol)
   Genes: CU928158_2_3512

3. Hydroxymethylbilane hydro-lyase(cyclizing) (rxn02264_c0), EC 4.2.1.75
   Hydroxymethylbilane <-> H2O + UroporphyrinogenIII  (cytosol)
   Genes: CU928158_2_3513

4. (S)-4-Amino-5-oxopentanoate 4,5-aminomutase (rxn01629_c0), EC 5.4.3.8
   5-Aminolevulinate <-> L-Glutamate1-semialdehyde  (cytosol)
   Genes: CU928158_2_170

5. L-glutamate-semialdehyde: NADP+ oxidoreductase(L-glutamyl-tRNA(Glu)-forming) (rxn06591_c0), EC 1.2.1.70
   H+ + NADPH + L-Glutamyl-tRNA-Glu -> NADP + L-Glutamate1-semialdehyde + tRNA-Glu  (cytosol)
   Genes: CU928158_2_1652

6. L-Glutamate:tRNA(Glu) ligase (AMP-forming) (rxn06937_c0), EC 6.1.1.17
   ATP + L-Glutamate + tRNA-Glu -> PPi + H+ + AMP + L-Glutamyl-tRNA-Glu  (cytosol)
   Genes: CU928158_2_709